Oxidative Phosphorylation in Escherichia coli str. K-12 substr. MG1655
Subsystem of m9-EX_glc__D_e:10.0-EX_met__L_e:8.33Context_Model (extrevaro/e-merlin), a genome-scale metabolic model of Escherichia coli str. K-12 substr. MG1655. It holds 6 reactions and 26 genes.
The model file names no subsystems; reactions are grouped by the subsystem or pathway that their identifiers have in BiGG, VMH, KEGG or MetaCyc, so a group may be only a fragment of its pathway.

reaction | equation | compartment | EC | gene rule | PMID
ATP synthase (four protons for one ATP) (periplasm) | ADP C10H12N5O10P2 [cytosol] + Phosphate [cytosol] + 4 H+ [periplasm] <=> ATP C10H12N5O13P3 [cytosol] + 3 H+ [cytosol] + H2O [cytosol] | several | 3.6.3.14 | (atpC [b3731] and atpD [b3732] and atpG [b3733] and atpA [b3734] and atpH [b3735] and atpF [b3736] and atpE [b3737] and atpB [b3738]) or (atpC [b3731] and atpD [b3732] and atpG [b3733] and atpA [b3734] and atpH [b3735] and atpF [b3736] and atpE [b3737] and atpB [b3738] and atpI [b3739]) | -
NADH dehydrogenase (menaquinone-8 & 3 protons) (periplasm) | 4 H+ [cytosol] + Menaquinone 8 [cytosol] + Nicotinamide adenine dinucleotide - reduced [cytosol] => Menaquinol 8 [cytosol] + Nicotinamide adenine dinucleotide [cytosol] + 3 H+ [periplasm] | several | 1.6.5.3 | nuoN [b2276] and nuoM [b2277] and nuoL [b2278] and nuoK [b2279] and nuoJ [b2280] and nuoI [b2281] and nuoH [b2282] and nuoG [b2283] and nuoF [b2284] and nuoE [b2285] and nuoC [b2286] and nuoB [b2287] and nuoA [b2288] | -
NADH dehydrogenase (demethylmenaquinone-8 & 3 protons) (periplasm) | 2-Demethylmenaquinone 8 [cytosol] + 4 H+ [cytosol] + Nicotinamide adenine dinucleotide - reduced [cytosol] => 2-Demethylmenaquinol 8 [cytosol] + Nicotinamide adenine dinucleotide [cytosol] + 3 H+ [periplasm] | several | 1.6.5.3 | nuoN [b2276] and nuoM [b2277] and nuoL [b2278] and nuoK [b2279] and nuoJ [b2280] and nuoI [b2281] and nuoH [b2282] and nuoG [b2283] and nuoF [b2284] and nuoE [b2285] and nuoC [b2286] and nuoB [b2287] and nuoA [b2288] | -
Polyphosphate kinase | ATP C10H12N5O13P3 + Diphosphate <=> ADP C10H12N5O10P2 + Inorganic triphosphate | cytosol | - | ppk [b2501] | -
Polyphosphate kinase | ATP C10H12N5O13P3 + Phosphate <=> ADP C10H12N5O10P2 + Diphosphate | cytosol | - | ppk [b2501] | -
Thioredoxin reductase (NADPH) | H+ + Nicotinamide adenine dinucleotide phosphate - reduced + Oxidized thioredoxin => Nicotinamide adenine dinucleotide phosphate + Reduced thioredoxin | cytosol | 1.6.4.5, 1.8.1.9 | (trxB [b0888] and trxC [b2582]) or (trxB [b0888] and trxA [b3781]) | -

Genes: atpC, atpD, atpG, atpA, atpH, atpF, atpE, atpB, atpI, nuoN, nuoM, nuoL, nuoK, nuoJ, nuoI, nuoH, nuoG, nuoF, nuoE, nuoC, nuoB, nuoA, ppk, trxB, trxC, trxA